Bile acid metabolism in Bacillus cereus VD196
Subsystem of AGORA2 Bacillus cereus VD196, a genome-scale metabolic model of Bacillus cereus VD196, version 2.01. It holds 3 reactions and 38 genes.

reaction | equation | compartment | EC | gene rule | PMID
GDCABSHe: Glycodeoxycholate hydrolysis by bile salt hydrolase (EC 3.5.1.24) | Glycodeoxycholic Acid + H2O -> deoxycholic acid + Glycine + H+ | extracellular space | - | IKE_RS07190 or IKE_RS12745 or IKE_RS19680 or WP_016125695.1 or IKE_RS13855 or WP_016125549.1 or WP_016124529.1 or WP_000540654.1 or IKE_RS28955 or WP_016124712.1 or IKE_RS15305 or IKE_RS22110 or IKE_RS15065 or IKE_RS11090 or WP_033693234.1 or WP_001240655.1 or WP_016125436.1 or WP_000874046.1 or IKE_RS21915 or IKE_RS07990 or IKE_RS27660 or WP_016124658.1 or WP_000540616.1 or IKE_RS05940 or WP_016125110.1 or WP_016125161.1 or WP_016125131.1 or WP_016124453.1 or IKE_RS13560 or WP_016125127.1 or IKE_RS12665 or WP_016125209.1 or IKE_RS17920 or WP_016125706.1 or WP_016125018.1 or WP_016125012.1 or IKE_RS19605 | -
HC01459OR: rxn03289 | 3alpha,7alpha,12alpha,24-Tetrahydroxy-5beta-cholestanoyl-CoA + NAD+ <-> 3alpha,7alpha,12alpha-trihydroxy-24-oxo-5beta-cholestan-26-oyl-CoA(4-) + H+ + NADH | cytosol | - | IKE_RS21060 | -
TDCABSHe: Taurodeoxycholate hydrolysis by bile salt hydrolase (EC 3.5.1.24) | H2O + Taurodeoxycholic acid -> deoxycholic acid + Taurine | extracellular space | - | IKE_RS15065 or IKE_RS11090 or IKE_RS15305 or IKE_RS22110 or WP_016124712.1 or IKE_RS28955 or WP_016124529.1 or WP_000540654.1 or WP_016125549.1 or IKE_RS13855 or WP_016125695.1 or IKE_RS19680 or IKE_RS12745 or IKE_RS07190 or IKE_RS19605 or WP_016125018.1 or WP_016125012.1 or WP_016125706.1 or WP_016125209.1 or IKE_RS17920 or IKE_RS12665 or WP_016125127.1 or IKE_RS13560 or WP_016125161.1 or WP_016125131.1 or WP_016124453.1 or IKE_RS05940 or WP_016125110.1 or IKE_RS27660 or WP_016124658.1 or WP_000540616.1 or IKE_RS07990 or WP_000874046.1 or WP_016125436.1 or IKE_RS21915 or WP_033693234.1 or WP_001240655.1 | -

Genes: IKE_RS07190, IKE_RS12745, IKE_RS19680, WP_016125695.1, IKE_RS13855, WP_016125549.1, WP_016124529.1, WP_000540654.1, IKE_RS28955, WP_016124712.1, IKE_RS15305, IKE_RS22110, IKE_RS15065, IKE_RS11090, WP_033693234.1, WP_001240655.1, WP_016125436.1, WP_000874046.1, IKE_RS21915, IKE_RS07990, IKE_RS27660, WP_016124658.1, WP_000540616.1, IKE_RS05940, WP_016125110.1, WP_016125161.1, WP_016125131.1, WP_016124453.1, IKE_RS13560, WP_016125127.1, IKE_RS12665, WP_016125209.1, IKE_RS17920, WP_016125706.1, WP_016125018.1, WP_016125012.1, IKE_RS19605, IKE_RS21060